AGORA 1.03 Bacteroides sp. 20_3: genome-scale metabolic model of Bacteroides sp. 20_3
AGORA reconstructs the metabolism of human gut microbes semi-automatically (Magnusdottir et al. 2017, PMID 27893703).

The model has 1197 reactions, 1058 metabolites and 795 genes. Metabolites by compartment: cytosol 961, extracellular space 97.

Subsystems (reactions, genes):
- Glycerophospholipid metabolism: 183, 22
- Fatty acid synthesis: 117, 16
- Exchange/demand reaction: 103, 113
- Transport, extracellular: 93, 56
- Nucleotide interconversion: 68, 33
- Cell wall biosynthesis: 40, 28
- Folate metabolism: 29, 21
- Vitamin B12 metabolism: 28, 17
- Valine, leucine, and isoleucine metabolism: 24, 13
- Starch and sucrose metabolism: 23, 21
- Glycolysis/gluconeogenesis: 23, 37
- Glycine, serine, alanine, and threonine metabolism: 21, 25
- Arginine and proline metabolism: 20, 18
- Pentose phosphate pathway: 20, 23
- Citric acid cycle: 18, 20
- Peptide metabolism: 18, 5
- Aminosugar metabolism: 17, 26
- NAD metabolism: 16, 12
- Pyrimidine synthesis: 15, 18
- Pyruvate metabolism: 14, 20
- Methionine and cysteine metabolism: 14, 16
- Histidine metabolism: 14, 14
- Purine catabolism: 13, 9
- Vitamin B2 metabolism: 13, 12
- Lipopolysaccharide biosynthesis: 13, 14
- Pentose and glucuronate interconversions: 12, 20
- Purine synthesis: 12, 11
- Reactions with no subsystem: 12, 18
- Phenylalanine metabolism: 12, 11
- Vitamin B6 metabolism: 11, 7
- Pyrimidine catabolism: 11, 7
- Fructose and mannose metabolism: 11, 17
- CoA synthesis: 10, 9
- Alanine and aspartate metabolism: 10, 19
- Terpenoid backbone biosynthesis: 10, 7
- Glutamate metabolism: 10, 13
- Lysine metabolism: 9, 7
- Ubiquinone and other terpenoid-quinone biosynthesis: 9, 9
- Tryptophan metabolism: 9, 8
- Glyoxylate and dicarboxylate metabolism: 8, 7
- Plant polysaccharide degradation: 7, 7
- Thiamine metabolism: 6, 6
- Biotin metabolism: 6, 9
- Inositol phosphate metabolism: 5, 8
- Urea cycle: 5, 6
- Propanoate metabolism: 5, 8
- Bile acid metabolism: 4, 1
- Tyrosine metabolism: 4, 2
- Unassigned: 4, 5
- Fatty acid oxidation: 3, 8
- Galactose metabolism: 3, 14
- Nucleotide salvage pathway: 3, 2
- Others: 3, 2
- ROS detoxification: 3, 7
- Butanoate metabolism: 2, 4
- Nitrogen metabolism: 2, 0
- Cholesterol metabolism: 2, 3
- Nucleotide sugar metabolism: 2, 7
- Tetrahydrobiopterin metabolism: 2, 2
- Sulfur metabolism: 2, 3
- Aminobenzoate degradation: 1, 4
- Tropane, piperidine and pyridine alkaloid biosynthesis: 1, 0
- Phosphonate and phosphinate metabolism: 1, 1
- Glutathione metabolism: 1, 5
- beta-Alanine metabolism: 1, 1
- Benzoate degradation: 1, 1
- tRNA Charging: 1, 1
- Miscellaneous: 1, 1
- Squalene and cholesterol synthesis: 1, 1
- Aminophosphonate metabolism: 1, 1
- Lipoate metabolism: 1, 1

Biomass reaction biomass525: 0.0078094 acyl carrier protein + 0.092476 Peptidoglycan polymer (n subunits) + 0.50006 L-alanine + 0.0078094 S-Adenosyl-L-methionine + 0.28827 L-argininium(1+) + 0.23468 L-asparagine + 0.23468 L-aspartate(1-) + 40.1701 ATP + 0.0078094 calcium(2+) + 0.0078094 Chloride + 0.0078094 Coenzyme A + 0.0078094 Co2+ + 0.12988 CTP + 0.0078094 Cu2+ + 0.08898 L-cysteine + 0.011747 dATP + 0.011747 dCTP + 0.011747 dGTP + DNA replication + 0.011747 dTTP + 0.0078094 Flavin adenine dinucleotide oxidized + 0.0078094 Fe2+ + 0.0078094 Fe3+ + 0.25601 L-glutamine + 0.25601 L-glutamate(1-) + 0.5958 Glycine + 0.2091 GTP + 34.7965 Water + 0.092623 L-histidine + 0.28255 L-isoleucine + 0.0078094 potassium + 0.43866 L-leucine + 0.33355 L-lysinium(1+) + 0.14934 L-methionine + 0.0078094 magnesium + 0.0078094 Mn2+ + 0.0078094 Nicotinamide adenine dinucleotide + 0.0078094 Nicotinamide adenine dinucleotide phosphate + 0.18056 L-phenylalanine + 0.21543 L-proline + Protein biosynthesis + 0.0078094 Pyridoxal 5-phosphate + 0.0078094 Riboflavin + RNA transcription + 0.2097 L-serine + 0.0078094 sulfate + 0.24665 L-threonine + 0.055157 L-tryptophan + 0.13425 L-tyrosine + 0.092476 Undecaprenyl diphosphate + 0.14027 UTP + 0.4116 L-valine + 0.0078094 Zinc => 0.092476 Peptidoglycan polymer (n-1 subunits) + 40 ADP + 0.0078094 apoprotein + Produced biomass + 40 proton + 39.9922 hydrogenphosphate + 0.6024 Diphosphate